# Biosynthesis of secondary metabolites - Umbribacter vaginalis
KEGG pathway uva01110
Organism: Umbribacter vaginalis (Prokaryotes > Bacteria > Actinomycetota > Umbribacter)
The steps and any description are KEGG's general ones. This genome's genes are matched to them by orthology.
Only part of this genome's gene assignments is listed here.
Class: Pathway map

Reactions:
- (2S,4S)-4-Hydroxy-2,3,4,5-tetrahydrodipicolinate <=> 2,3,4,5-Tetrahydrodipicolinate. 2,3,4,5-Tetrahydrodipicolinate + NAD+ + H2O <=> (2S,4S)-4-Hydroxy-2,3,4,5-tetrahydrodipicolinate + NADH + H+ (R04198, EC 1.17.1.8). Catalysed by 4-hydroxy-tetrahydrodipicolinate reductase: dapB (ACTQKJ_02925).
- (2S,4S)-4-Hydroxy-2,3,4,5-tetrahydrodipicolinate <=> 2,3,4,5-Tetrahydrodipicolinate. 2,3,4,5-Tetrahydrodipicolinate + NADP+ + H2O <=> (2S,4S)-4-Hydroxy-2,3,4,5-tetrahydrodipicolinate + NADPH + H+ (R04199, EC 1.17.1.8). Catalysed by 4-hydroxy-tetrahydrodipicolinate reductase: dapB.
- Xanthosine 5'-phosphate <=> Xanthine. Xanthosine 5'-phosphate + Diphosphate <=> Xanthine + 5-Phospho-alpha-D-ribose 1-diphosphate (R02142, EC 2.4.2.8). Catalysed by hypoxanthine phosphoribosyltransferase: hpt (ACTQKJ_01110).
- 2-(Formamido)-N1-(5'-phosphoribosyl)acetamidine <=> Aminoimidazole ribotide. ATP + 2-(Formamido)-N1-(5'-phosphoribosyl)acetamidine <=> ADP + Orthophosphate + Aminoimidazole ribotide (R04208, EC 6.3.3.1). Catalysed by phosphoribosylformylglycinamidine cyclo-ligase: purM (ACTQKJ_02090).
